Metabolic pathways - Mycolicibacterium insubricum (part 8 of 8)
KEGG pathway mij01100
Organism: Mycolicibacterium insubricum (Prokaryotes > Bacteria > Actinomycetota > Mycolicibacterium)
Derived from the reference map by orthology, which does not show that the pathway is active here.

[Further reactions]
- sn-Glycerol 3-phosphate <=> Glycerone phosphate. sn-Glycerol 3-phosphate + NADP+ <=> Glycerone phosphate + NADPH + H+ (R00844, EC 1.1.1.94). Catalysed by glycerol-3-phosphate dehydrogenase (NAD(P)+): gpsA2, gpsA.
- sn-Glycerol 3-phosphate <=> Glycerol. ATP + Glycerol <=> ADP + sn-Glycerol 3-phosphate (R00847, EC 2.7.1.30). Catalysed by glycerol kinase: glpK (MINS_02870).
- sn-Glycerol 3-phosphate <=> Glycerone phosphate. sn-Glycerol 3-phosphate + FAD <=> Glycerone phosphate + FADH2 (R00848, EC 1.1.5.3). Catalysed by glycerol-3-phosphate dehydrogenase: glpD2 (MINS_15540).
- N-Acetyl-D-glucosamine 6-phosphate <=> D-Glucosamine 6-phosphate. N-Acetyl-D-glucosamine 6-phosphate + H2O <=> D-Glucosamine 6-phosphate + Acetate (R02059, EC 3.5.1.25). Catalysed by N-acetylglucosamine-6-phosphate deacetylase: nagA (MINS_40420).
- Ethanolamine <=> Acetaldehyde. Ethanolamine <=> Acetaldehyde + Ammonia (R00749, EC 4.3.1.7). Catalysed by ethanolamine ammonia-lyase large subunit: eutB (MINS_14610); ethanolamine ammonia-lyase small subunit: eutC (MINS_14620).
- CDP-diacylglycerol <=> Phosphatidylglycerophosphate. CDP-diacylglycerol + sn-Glycerol 3-phosphate <=> CMP + Phosphatidylglycerophosphate (R01801, EC 2.7.8.5). Catalysed by CDP-diacylglycerol---glycerol-3-phosphate 3-phosphatidyltransferase: pgsA (MINS_22010).
- CDP-diacylglycerol + Phosphatidylglycerol <=> Cardiolipin. Phosphatidylglycerol + CDP-diacylglycerol <=> Cardiolipin + CMP (R02030, EC 2.7.8.41). Catalysed by cardiolipin synthase (CMP-forming): MINS_28330.
- D-Glucose 6-phosphate <=> D-Fructose 6-phosphate (R00771, EC 5.3.1.9). Catalysed by glucose-6-phosphate isomerase: pgi.
- D-Glucose 6-phosphate <=> 1D-myo-Inositol 3-phosphate (R07324, EC 5.5.1.4). Catalysed by myo-inositol-1-phosphate synthase: ino1 (MINS_05730).
- Cys-Gly <=> Glycine + L-Cysteine. Cys-Gly + H2O <=> L-Cysteine + Glycine (R00899, EC 3.4.11.1, 3.4.11.2). Catalysed by leucyl aminopeptidase: pepA (MINS_31860); aminopeptidase N: pepN (MINS_33970).
- R-S-Cysteinylglycine <=> S-Substituted L-cysteine. R-S-Cysteinylglycine + H2O <=> S-Substituted L-cysteine + Glycine (R04951, EC 3.4.11.1, 3.4.11.2). Catalysed by leucyl aminopeptidase: pepA; aminopeptidase N: pepN.
- L-Fuculose 1-phosphate <=> Glycerone phosphate. L-Fuculose 1-phosphate <=> Glycerone phosphate + (S)-Lactaldehyde (R02262, EC 4.1.2.17). Catalysed by L-fuculose-phosphate aldolase: MINS_11410.
- Nitroalkane <=> Nitrite. Ethylnitronate + Oxygen + Reduced FMN <=> Acetaldehyde + Nitrite + FMN + H2O (R00025, EC 1.13.12.16). Catalysed by nitronate monooxygenase: MINS_14070, MINS_15370.
- Peptide <=> L-Proline. Peptide + H2O <=> L-Proline + Peptide (R00135, EC 3.4.11.5). Catalysed by proline iminopeptidase: MINS_36950.
- L-Asparagine <=> L-Aspartate. L-Asparagine + H2O <=> L-Aspartate + Ammonia (R00485, EC 3.5.1.1). Catalysed by L-asparaginase: MINS_24840.
- L-Asparagine <=> L-Aspartate. ATP + L-Aspartate + L-Glutamine + H2O <=> AMP + Diphosphate + L-Asparagine + L-Glutamate (R00578, EC 6.3.5.4). Catalysed by asparagine synthase (glutamine-hydrolysing): asnB (MINS_31520).
- ITP <=> IMP. ITP + H2O <=> IMP + Diphosphate (R00720, EC 3.6.1.66). Catalysed by XTP/dITP diphosphohydrolase: mazG.
- ITP <=> IDP. ATP + IDP <=> ADP + ITP (R00722, EC 2.7.4.6). Catalysed by nucleoside-diphosphate kinase: ndk.
- Ethanol <=> Acetaldehyde. Ethanol + NADP+ <=> Acetaldehyde + NADPH + H+ (R00746, EC 1.1.1.2). Catalysed by alcohol dehydrogenase (NADP+): adhC2 (MINS_19270).
- Ethanol <=> Acetaldehyde. Ethanol + NAD+ <=> Acetaldehyde + NADH + H+ (R00754, EC 1.1.1.1). Catalysed by alcohol dehydrogenase: MINS_02560; S-(hydroxymethyl)glutathione dehydrogenase / alcohol dehydrogenase: MINS_26960, MINS_42590; alcohol dehydrogenase, propanol-preferring: adhA.
- Dolichyl phosphate D-mannose <=> GDP-mannose + Dolichyl phosphate. GDP-mannose + Dolichyl phosphate <=> GDP + Dolichyl phosphate D-mannose (R01009, EC 2.4.1.83). Catalysed by dolichol-phosphate mannosyltransferase: ppm1 (MINS_29630).
- D-Ribose <=> D-Ribose 5-phosphate. ATP + D-Ribose <=> ADP + D-Ribose 5-phosphate (R01051, EC 2.7.1.15). Catalysed by ribokinase: MINS_33570.
- Butanal <=> Butanoyl-CoA. Butanal + CoA + NAD+ <=> Butanoyl-CoA + NADH + H+ (R01172, EC 1.2.1.10). Catalysed by acetaldehyde dehydrogenase: mhpF, MINS_43260.
- O-Acetyl-L-homoserine <=> L-Homocysteine. O-Acetyl-L-homoserine + Hydrogen sulfide <=> L-Homocysteine + Acetate (R01287, EC 2.5.1.49). Catalysed by O-acetylhomoserine (thiol)-lyase: MINS_15310.
- Cob(I)alamin <=> Cobamide coenzyme. ATP + Cob(I)alamin <=> Triphosphate + Cobamide coenzyme (R01492, EC 2.5.1.17). Catalysed by cob(I)alamin adenosyltransferase: MINS_36440; cob(I)alamin adenosyltransferase: cobO.
- Pyridoxal <=> Pyridoxamine. Pyridoxamine + H2O + Oxygen <=> Pyridoxal + Ammonia + Hydrogen peroxide (R01710, EC 1.4.3.5). Catalysed by pyridoxamine 5'-phosphate oxidase: MINS_33350, pdxH.
- Pyridoxal <=> Pyridoxine. Pyridoxine + Oxygen <=> Pyridoxal + Hydrogen peroxide (R01711, EC 1.4.3.5). Catalysed by pyridoxamine 5'-phosphate oxidase: MINS_33350, pdxH.
- (R)-S-Lactoylglutathione <=> (R)-Lactate. (R)-S-Lactoylglutathione + H2O <=> Glutathione + (R)-Lactate (R01736, EC 3.1.2.6). Catalysed by hydroxyacylglutathione hydrolase: MINS_23410.
- O-Acetyl-L-homoserine <=> L-Homoserine. Acetyl-CoA + L-Homoserine <=> CoA + O-Acetyl-L-homoserine (R01776, EC 2.3.1.31). Catalysed by homoserine O-acetyltransferase/O-succinyltransferase: metX.
- D-Glucosamine <=> D-Glucosaminide. D-Glucosamine + D-Glucosaminide <=> D-Glucosaminide + H2O (R01966, EC 3.2.1.165). Catalysed by exo-1,4-beta-D-glucosaminidase: MINS_27820.
- O-Acetyl-L-homoserine <=> L-Homocysteine. O-Acetyl-L-homoserine + Thiosulfate + Thioredoxin + H+ <=> L-Homocysteine + Sulfite + Thioredoxin disulfide + Acetate (R02026). Catalysed by cystathionine gamma-synthase: metB; O-acetylhomoserine (thiol)-lyase: MINS_15310.
- Imidazole-4-acetaldehyde <=> Imidazole-4-acetate. Imidazole-4-acetaldehyde + NAD+ + H2O <=> Imidazole-4-acetate + NADH + H+ (R04065, EC 1.2.1.3). Catalysed by aldehyde dehydrogenase (NAD+): MINS_07460, MINS_08420, MINS_17570, MINS_18110, aldA_1, MINS_27130, aldA_2, MINS_35560, MINS_35620, MINS_42100, MINS_42520.
- N-Methylhistamine <=> Methylimidazole acetaldehyde. N-Methylhistamine + H2O + Oxygen <=> Methylimidazole acetaldehyde + Ammonia + Hydrogen peroxide (R04674, EC 1.4.3.4). Catalysed by monoamine oxidase: MINS_05610, MINS_18060.
- Nicotinamide-beta-riboside <=> Nicotinamide. Nicotinamide-beta-riboside + Orthophosphate <=> Nicotinamide + alpha-D-Ribose 1-phosphate (R02294, EC 2.4.2.1). Catalysed by purine-nucleoside phosphorylase: punA.
- Nicotinamide D-ribonucleotide <=> NAD+. NAD+ + H2O <=> AMP + Nicotinamide D-ribonucleotide (R00103, EC 3.6.1.22, 3.6.1.9). Catalysed by NAD+ diphosphatase: nudC; nucleoside triphosphate diphosphatase: mazG.
- Nicotinamide D-ribonucleotide <=> NAD+. ATP + Nicotinamide D-ribonucleotide <=> Diphosphate + NAD+ (R00137, EC 2.7.7.1, 2.7.7.18). Catalysed by nicotinate-nucleotide adenylyltransferase: nadD; HTH-type transcriptional regulator, transcriptional repressor of NAD biosynthesis genes: nadR.
- Nicotinamide-beta-riboside <=> Nicotinamide D-ribonucleotide. ATP + Nicotinamide-beta-riboside <=> ADP + Nicotinamide D-ribonucleotide (R02324, EC 2.7.1.22). Catalysed by HTH-type transcriptional regulator, transcriptional repressor of NAD biosynthesis genes: nadR.
- Deoxycytidine <=> Deoxyuridine. Deoxycytidine + H2O <=> Deoxyuridine + Ammonia (R02485, EC 3.5.4.5). Catalysed by cytidine deaminase: MINS_15450.
- Deoxyuridine <=> Uracil. Deoxyuridine + Orthophosphate <=> Uracil + 2-Deoxy-D-ribose 1-phosphate (R02484, EC 2.4.2.4, 2.4.2.1). Catalysed by thymidine phosphorylase: deoA; purine-nucleoside phosphorylase: punA.
- (R)-S-Lactoylglutathione <=> Methylglyoxal. (R)-S-Lactoylglutathione <=> Glutathione + Methylglyoxal (R02530, EC 4.4.1.5). Catalysed by lactoylglutathione lyase: MINS_27080.
- beta-D-Fructose 6-phosphate <=> alpha-D-Glucose 6-phosphate. alpha-D-Glucose 6-phosphate <=> beta-D-Fructose 6-phosphate (R02740, EC 5.3.1.9). Catalysed by glucose-6-phosphate isomerase: pgi.
- 2-Deoxy-D-ribose 5-phosphate <=> D-Glyceraldehyde 3-phosphate. 2-Deoxy-D-ribose 5-phosphate <=> D-Glyceraldehyde 3-phosphate + Acetaldehyde (R01066, EC 4.1.2.4). Catalysed by deoxyribose-phosphate aldolase: deoC (MINS_26560).
- 2-Deoxy-D-ribose 5-phosphate <=> Deoxyribose. 2-Deoxy-D-ribose 5-phosphate + ADP <=> Deoxyribose + ATP (R02750, EC 2.7.1.15). Catalysed by ribokinase: MINS_33570.
- 3-Oxoacyl-[acyl-carrier protein] <=> (3R)-3-Hydroxyacyl-[acyl-carrier protein]. (3R)-3-Hydroxyacyl-[acyl-carrier protein] + NADP+ <=> 3-Oxoacyl-[acyl-carrier protein] + NADPH + H+ (R02767, EC 1.1.1.100). Catalysed by 3-oxoacyl-[acyl-carrier protein] reductase: MINS_00600, MINS_06190, fabG_1, fabG4, MINS_17540, MINS_18050, MINS_21450, fabG_5.
- UDP-N-acetylmuramoyl-L-alanine <=> UDP-N-acetylmuramoyl-L-alanyl-D-glutamate. ATP + UDP-N-acetylmuramoyl-L-alanine + D-Glutamate <=> ADP + Orthophosphate + UDP-N-acetylmuramoyl-L-alanyl-D-glutamate (R02783, EC 6.3.2.9). Catalysed by UDP-N-acetylmuramoylalanine--D-glutamate ligase: murD (MINS_31090).
- UDP-N-acetylmuramoyl-L-alanyl-gamma-D-glutamyl-L-lysine <=> UDPMurNAc(oyl-L-Ala-D-gamma-Glu-L-Lys-D-Ala-D-Ala). ATP + UDP-N-acetylmuramoyl-L-alanyl-gamma-D-glutamyl-L-lysine + D-Alanyl-D-alanine <=> ADP + Orthophosphate + UDPMurNAc(oyl-L-Ala-D-gamma-Glu-L-Lys-D-Ala-D-Ala) (R04573, EC 6.3.2.10). Catalysed by UDP-N-acetylmuramoyl-tripeptide--D-alanyl-D-alanine ligase: murF.
- UDPMurNAc(oyl-L-Ala-D-gamma-Glu-L-Lys-D-Ala-D-Ala) <=> MurAc(oyl-L-Ala-D-gamma-Glu-L-Lys-D-Ala-D-Ala)-diphospho-undecaprenol. UDPMurNAc(oyl-L-Ala-D-gamma-Glu-L-Lys-D-Ala-D-Ala) + di-trans,poly-cis-Undecaprenyl phosphate <=> UMP + MurAc(oyl-L-Ala-D-gamma-Glu-L-Lys-D-Ala-D-Ala)-diphospho-undecaprenol (R05629, EC 2.7.8.13). Catalysed by phospho-N-acetylmuramoyl-pentapeptide-transferase: mraY.
- MurAc(oyl-L-Ala-D-gamma-Glu-L-Lys-D-Ala-D-Ala)-diphospho-undecaprenol <=> Undecaprenyl-diphospho-N-acetylmuramoyl-(N-acetylglucosamine)-L-alanyl-gamma-D-glutamyl-L-lysyl-D-alanyl-D-alanine. MurAc(oyl-L-Ala-D-gamma-Glu-L-Lys-D-Ala-D-Ala)-diphospho-undecaprenol + UDP-N-acetyl-alpha-D-glucosamine <=> Undecaprenyl-diphospho-N-acetylmuramoyl-(N-acetylglucosamine)-L-alanyl-gamma-D-glutamyl-L-lysyl-D-alanyl-D-alanine + UDP (R05662, EC 2.4.1.227). Catalysed by UDP-N-acetylglucosamine--N-acetylmuramyl-(pentapeptide) pyrophosphoryl-undecaprenol N-acetylglucosamine transferase: murG.
- Undecaprenyl-diphospho-N-acetylmuramoyl-(N-acetylglucosamine)-L-alanyl-gamma-D-glutamyl-L-lysyl-D-alanyl-D-alanine <=> Undecaprenyl-diphospho-N-acetylmuramoyl-(N-acetylglucosamine)-L-alanyl-D-isoglutaminyl-L-lysyl-D-alanyl-D-alanine. ATP + Undecaprenyl-diphospho-N-acetylmuramoyl-(N-acetylglucosamine)-L-alanyl-gamma-D-glutamyl-L-lysyl-D-alanyl-D-alanine + Ammonia <=> ADP + Orthophosphate + Undecaprenyl-diphospho-N-acetylmuramoyl-(N-acetylglucosamine)-L-alanyl-D-isoglutaminyl-L-lysyl-D-alanyl-D-alanine (R05030, EC 6.3.5.13). Catalysed by lipid II isoglutaminyl synthase (glutamine-hydrolysing): MINS_03080; lipid II isoglutaminyl synthase (glutamine-hydrolysing): MINS_03070.
- 5-Hydroxyindoleacetaldehyde <=> Serotonin. Serotonin + H2O + Oxygen <=> 5-Hydroxyindoleacetaldehyde + Ammonia + Hydrogen peroxide (R02908, EC 1.4.3.4). Catalysed by monoamine oxidase: MINS_05610, MINS_18060.
- Pantetheine <=> Pantetheine 4'-phosphate. ATP + Pantetheine <=> ADP + Pantetheine 4'-phosphate (R02971, EC 2.7.1.33). Catalysed by type I pantothenate kinase: coaA; type III pantothenate kinase: coaX.
- 3-Mercaptolactate <=> Mercaptopyruvate. 3-Mercaptolactate + NAD+ <=> Mercaptopyruvate + NADH + H+ (R03104, EC 1.1.1.27). Catalysed by L-lactate dehydrogenase: ldh.
- UDP-N-acetylmuramoyl-L-alanine <=> UDP-N-acetylmuramate. ATP + UDP-N-acetylmuramate + L-Alanine <=> ADP + Orthophosphate + UDP-N-acetylmuramoyl-L-alanine (R03193, EC 6.3.2.8). Catalysed by UDP-N-acetylmuramate--alanine ligase: murC (MINS_31060).
- O-Acetyl-L-homoserine <=> L-Cystathionine. O-Acetyl-L-homoserine + L-Cysteine <=> L-Cystathionine + Acetate (R03217, EC 2.5.1.48). Catalysed by cystathionine gamma-synthase: metB.
- 4-Trimethylammoniobutanal <=> 4-Trimethylammoniobutanoate. 4-Trimethylammoniobutanal + NAD+ + H2O <=> 4-Trimethylammoniobutanoate + NADH + H+ (R03283, EC 1.2.1.3). Catalysed by aldehyde dehydrogenase (NAD+): MINS_07460, MINS_08420, MINS_17570, MINS_18110, aldA_1, MINS_27130, aldA_2, MINS_35560, MINS_35620, MINS_42100, MINS_42520.
- 3-(2,3-Dihydroxyphenyl)propanoate <=> 2-Hydroxy-6-oxonona-2,4-diene-1,9-dioate. 3-(2,3-Dihydroxyphenyl)propanoate + Oxygen <=> 2-Hydroxy-6-oxonona-2,4-diene-1,9-dioate (R04376, EC 1.13.11.16). Catalysed by 2,3-dihydroxyphenylpropionate 1,2-dioxygenase: mhpB.
- 2-Carboxy-2,5-dihydro-5-oxofuran-2-acetate <=> 2-Oxo-2,3-dihydrofuran-5-acetate. 2-Carboxy-2,5-dihydro-5-oxofuran-2-acetate <=> 2-Oxo-2,3-dihydrofuran-5-acetate + CO2 (R03470, EC 4.1.1.44). Catalysed by 4-carboxymuconolactone decarboxylase: MINS_01550, MINS_01580, pcaC_2 (MINS_26850), MINS_34960, MINS_35930, pcaC_3 (MINS_42490).
- Carbamate <=> Carbamoyl phosphate. ATP + Carbamate <=> ADP + Carbamoyl phosphate (R01395, EC 6.3.5.5). Catalysed by carbamoyl-phosphate synthase large subunit: carB; carbamoyl-phosphate synthase small subunit: carA.
- D-Allose 6-phosphate <=> D-Allulose 6-phosphate (R09030, EC 5.3.1.6). Catalysed by ribose 5-phosphate isomerase B: rpiB.
- L-Selenocysteine <=> L-Alanine + Hydrogen selenide. L-Selenocysteine + Reduced acceptor <=> Hydrogen selenide + L-Alanine + Acceptor (R03599, EC 4.4.1.16). Catalysed by cysteine desulfurase / selenocysteine lyase: csd (MINS_24470), MINS_33310.
- Aminoacetone <=> Methylglyoxal. Aminoacetone + H2O + Oxygen <=> Methylglyoxal + Ammonia + Hydrogen peroxide (R02529, EC 1.4.3.21, 1.4.3.4). Catalysed by monoamine oxidase: MINS_05610, MINS_18060; primary-amine oxidase: MINS_42690.
- Glutaminyl-tRNA <=> L-Glutamyl-tRNA(Gln). Glutaminyl-tRNA + L-Glutamate + Orthophosphate + ADP <=> L-Glutamyl-tRNA(Gln) + L-Glutamine + ATP + H2O (R03905, EC 6.3.5.7). Catalysed by aspartyl-tRNA(Asn)/glutamyl-tRNA(Gln) amidotransferase subunit A: gatA (MINS_19740); aspartyl-tRNA(Asn)/glutamyl-tRNA(Gln) amidotransferase subunit B: gatB (MINS_19760); aspartyl-tRNA(Asn)/glutamyl-tRNA(Gln) amidotransferase subunit C: gatC (MINS_19730).
- 3-Hydroxyisovaleryl-CoA <=> 3-Methylcrotonyl-CoA. 3-Hydroxyisovaleryl-CoA <=> 3-Methylcrotonyl-CoA + H2O (R04137, EC 4.2.1.17). Catalysed by enoyl-CoA hydratase: echA17, MINS_24510, MINS_34410, MINS_38870; 3-hydroxyacyl-CoA dehydrogenase / enoyl-CoA hydratase / 3-hydroxybutyryl-CoA epimerase: MINS_40870.
- (2S,3S)-3-Hydroxy-2-methylbutanoyl-CoA <=> 2-Methylacetoacetyl-CoA. (2S,3S)-3-Hydroxy-2-methylbutanoyl-CoA + NAD+ <=> 2-Methylacetoacetyl-CoA + NADH + H+ (R04203, EC 1.1.1.35). Catalysed by 3-hydroxyacyl-CoA dehydrogenase: MINS_39920; 3-hydroxyacyl-CoA dehydrogenase / enoyl-CoA hydratase / 3-hydroxybutyryl-CoA epimerase: MINS_40870.
- (2S,3S)-3-Hydroxy-2-methylbutanoyl-CoA <=> 2-Methylbut-2-enoyl-CoA. (2S,3S)-3-Hydroxy-2-methylbutanoyl-CoA <=> 2-Methylbut-2-enoyl-CoA + H2O (R04204, EC 4.2.1.17). Catalysed by enoyl-CoA hydratase: echA17, MINS_24510, MINS_34410, MINS_38870; 3-hydroxyacyl-CoA dehydrogenase / enoyl-CoA hydratase / 3-hydroxybutyryl-CoA epimerase: MINS_40870.
- 2-Methylbut-2-enoyl-CoA <=> (S)-2-Methylbutanoyl-CoA. (S)-2-Methylbutanoyl-CoA + Acceptor <=> 2-Methylbut-2-enoyl-CoA + Reduced acceptor (R03172, EC 1.3.8.5, 1.3.8.7). Catalysed by acyl-CoA dehydrogenase: MINS_02440, fadE2, MINS_18460, acd, MINS_35150, MINS_35880, MINS_35910, MINS_39850; short-chain 2-methylacyl-CoA dehydrogenase: MINS_40260.
- O-1-Alk-1-enyl-2-acyl-sn-glycero-3-phosphoethanolamine <=> 1-Alkenyl-2-acylglycerol. O-1-Alk-1-enyl-2-acyl-sn-glycero-3-phosphoethanolamine + H2O <=> 1-Alkenyl-2-acylglycerol + Ethanolamine phosphate (R07381, EC 3.1.4.3). Catalysed by phospholipase C: MINS_39650.
- 3-(3-Hydroxyphenyl)propanoic acid <=> 3-(2,3-Dihydroxyphenyl)propanoate. 3-(3-Hydroxyphenyl)propanoic acid + Oxygen + NADH + H+ <=> 3-(2,3-Dihydroxyphenyl)propanoate + H2O + NAD+ (R06786, EC 1.14.13.127). Catalysed by 3-(3-hydroxy-phenyl)propionate hydroxylase: mhpA.
- Phenylpropanoate <=> cis-3-(Carboxy-ethyl)-3,5-cyclo-hexadiene-1,2-diol. Phenylpropanoate + Oxygen + NADH + H+ <=> cis-3-(Carboxy-ethyl)-3,5-cyclo-hexadiene-1,2-diol + NAD+ (R06782, EC 1.14.12.19). Catalysed by 3-phenylpropionate/trans-cinnamate dioxygenase ferredoxin reductase component: MINS_02200, MINS_28990.
- 5-Hydroxyindoleacetaldehyde <=> 5-Hydroxyindoleacetate. 5-Hydroxyindoleacetaldehyde + NAD+ + H2O <=> 5-Hydroxyindoleacetate + H+ + NADH (R04903, EC 1.2.1.3). Catalysed by aldehyde dehydrogenase (NAD+): MINS_07460, MINS_08420, MINS_17570, MINS_18110, aldA_1, MINS_27130, aldA_2, MINS_35560, MINS_35620, MINS_42100, MINS_42520.
- 5-Hydroxykynurenamine <=> 4,6-Dihydroxyquinoline. 5-Hydroxykynurenamine + H2O + Oxygen <=> 4,6-Dihydroxyquinoline + Ammonia + Hydrogen peroxide + H2O (R04908, EC 1.4.3.4). Catalysed by monoamine oxidase: MINS_05610, MINS_18060.
- L-Selenocysteine <=> L-Selenocystathionine. O-Phosphorylhomoserine + L-Selenocysteine <=> L-Selenocystathionine + Orthophosphate (R04944, EC 2.5.1.48). Catalysed by cystathionine gamma-synthase: metB.
- L-Selenocystathionine <=> Selenohomocysteine. L-Selenocystathionine + H2O <=> Selenohomocysteine + Ammonia + Pyruvate (R04941, EC 4.4.1.13). Catalysed by cysteine-S-conjugate beta-lyase: MINS_26800.
- Selenohomocysteine <=> L-Selenomethionine. Selenohomocysteine + 5-Methyltetrahydropteroyltri-L-glutamate <=> L-Selenomethionine + Tetrahydropteroyltri-L-glutamate (R09365, EC 2.1.1.13, 2.1.1.14). Catalysed by 5-methyltetrahydrofolate--homocysteine methyltransferase: MINS_30480; 5-methyltetrahydropteroyltriglutamate--homocysteine methyltransferase: metE.
- L-Selenomethionine <=> Selenomethionyl-tRNA(Met). ATP + L-Selenomethionine + tRNA(Met) <=> AMP + Diphosphate + Selenomethionyl-tRNA(Met) (R04773, EC 6.1.1.10). Catalysed by methionyl-tRNA synthetase: metG (MINS_39430).
- L-Selenocysteine <=> L-Selenocystathionine. O-Succinyl-L-homoserine + L-Selenocysteine <=> L-Selenocystathionine + Succinate (R04946, EC 2.5.1.48). Catalysed by cystathionine gamma-synthase: metB.
- trans-3-Chloroacrylic acid <=> trans-3-Chloroallyl aldehyde. trans-3-Chloroallyl aldehyde + H2O <=> trans-3-Chloroacrylic acid + 2 H+ (R05237, EC 1.2.1.3). Catalysed by aldehyde dehydrogenase (NAD+): MINS_07460, MINS_08420, MINS_17570, MINS_18110, aldA_1, MINS_27130, aldA_2, MINS_35560, MINS_35620, MINS_42100, MINS_42520.
- trans-3-Chloroallyl aldehyde <=> trans-3-Chloro-2-propene-1-ol. trans-3-Chloro-2-propene-1-ol + NAD+ <=> trans-3-Chloroallyl aldehyde + NADH + H+ (R05233, EC 1.1.1.1). Catalysed by alcohol dehydrogenase: MINS_02560; S-(hydroxymethyl)glutathione dehydrogenase / alcohol dehydrogenase: MINS_26960, MINS_42590; alcohol dehydrogenase, propanol-preferring: adhA.
- trans-3-Chloro-2-propene-1-ol <=> trans-1,3-Dichloropropene. trans-1,3-Dichloropropene + H2O <=> trans-3-Chloro-2-propene-1-ol + Hydrochloric acid (R05367, EC 3.8.1.5). Catalysed by haloalkane dehalogenase: dhmA2 (MINS_14370).
- cis-3-Chloroacrylic acid <=> cis-3-Chloroallyl aldehyde. cis-3-Chloroallyl aldehyde + H2O <=> cis-3-Chloroacrylic acid + 2 H+ (R05238, EC 1.2.1.3). Catalysed by aldehyde dehydrogenase (NAD+): MINS_07460, MINS_08420, MINS_17570, MINS_18110, aldA_1, MINS_27130, aldA_2, MINS_35560, MINS_35620, MINS_42100, MINS_42520.
- cis-3-Chloroallyl aldehyde <=> cis-3-Chloro-2-propene-1-ol. cis-3-Chloro-2-propene-1-ol + NAD+ <=> cis-3-Chloroallyl aldehyde + NADH + H+ (R05234, EC 1.1.1.1). Catalysed by alcohol dehydrogenase: MINS_02560; S-(hydroxymethyl)glutathione dehydrogenase / alcohol dehydrogenase: MINS_26960, MINS_42590; alcohol dehydrogenase, propanol-preferring: adhA.
- cis-3-Chloro-2-propene-1-ol <=> cis-1,3-Dichloropropene. cis-1,3-Dichloropropene + H2O <=> cis-3-Chloro-2-propene-1-ol + Hydrochloric acid (R05368, EC 3.8.1.5). Catalysed by haloalkane dehalogenase: dhmA2.
- Chloroacetic acid <=> Chloroacetaldehyde. Chloroacetaldehyde + NAD+ + H2O <=> Chloroacetic acid + NADH + H+ (R05286, EC 1.2.1.3). Catalysed by aldehyde dehydrogenase (NAD+): MINS_07460, MINS_08420, MINS_17570, MINS_18110, aldA_1, MINS_27130, aldA_2, MINS_35560, MINS_35620, MINS_42100, MINS_42520.
- 2-Chloroethanol <=> 1,2-Dichloroethane. 1,2-Dichloroethane + H2O <=> 2-Chloroethanol + Hydrochloric acid (R05284, EC 3.8.1.5). Catalysed by haloalkane dehalogenase: dhmA2.
- Adipyl-CoA <=> 5-Carboxy-2-pentenoyl-CoA. Adipyl-CoA + FAD <=> 5-Carboxy-2-pentenoyl-CoA + FADH2 (R06943, EC 1.3.99.-). Catalysed by acyl-CoA dehydrogenase: MINS_42310.
- 4-Chlorophenol <=> 4-Chlorocatechol. 4-Chlorophenol + Oxygen + NADPH + H+ <=> 4-Chlorocatechol + NADP+ + H2O (R05441, EC 1.14.13.20). Catalysed by 2,4-dichlorophenol 6-monooxygenase: MINS_17270.
- Cobalt-precorrin 3 <=> Cobalt-precorrin 4. Cobalt-precorrin 3 + S-Adenosyl-L-methionine <=> Cobalt-precorrin 4 + S-Adenosyl-L-homocysteine (R05809, EC 2.1.1.131). Catalysed by precorrin-2 C20-methyltransferase / precorrin-3B C17-methyltransferase: MINS_29880.
- 4'-Hydroxyacetophenone <=> 4-Hydroxyphenyl acetate. 4'-Hydroxyacetophenone + NADPH + H+ + Oxygen <=> 4-Hydroxyphenyl acetate + NADP+ + H2O (R06892, EC 1.14.13.84). Catalysed by 4-hydroxyacetophenone monooxygenase: MINS_06790, MINS_26620.
- (S)-2-Aminobutanoate <=> 2-Oxobutanoate. (S)-2-Aminobutanoate + 2-Oxoglutarate <=> 2-Oxobutanoate + L-Glutamate (R10991, EC 2.6.1.42). Catalysed by branched-chain amino acid aminotransferase: ilvE.
- (S)-2-Aminobutanoate <=> gamma-L-Glutamyl-L-2-aminobutyrate. ATP + L-Glutamate + (S)-2-Aminobutanoate <=> ADP + Orthophosphate + gamma-L-Glutamyl-L-2-aminobutyrate (R10993, EC 6.3.2.2). Catalysed by glutamate---cysteine ligase: egtA.
- Triacylated phosphatidyl-myo-inositol tetramannoside <=> Triacylated phosphatidyl-myo-inositol pentamannoside. beta-D-Mannosylphosphodecaprenol + Triacylated phosphatidyl-myo-inositol tetramannoside <=> Decaprenol phosphate + Triacylated phosphatidyl-myo-inositol pentamannoside (R11997, EC 2.4.1.-). Catalysed by alpha-1,2-mannosyltransferase: pimE (MINS_38020).
- Bilirubin <=> Biliverdin. Bilirubin + Oxidised coenzyme F420-(gamma-Glu)n <=> Biliverdin + Reduced coenzyme F420-(gamma-Glu)n (R12481, EC 1.3.98.-). Catalysed by F420H(2)-dependent biliverdin reductase: MINS_29950.
- 1,3,4,6-Tetrachloro-1,4-cyclohexadiene + H2O <=> 2,4,5-Trichloro-2,5-cyclohexadiene-1-ol + Hydrochloric acid (R05369, EC 3.8.1.5). Catalysed by haloalkane dehalogenase: dhmA2.
- 2,4,5-Trichloro-2,5-cyclohexadiene-1-ol + H2O <=> 2,5-Dichloro-2,5-cyclohexadiene-1,4-diol + Hydrochloric acid (R05370, EC 3.8.1.5). Catalysed by haloalkane dehalogenase: dhmA2.

[Other genes on the map]
- MINS_23460: hypothetical protein [K01822; EC 5.3.3.1]
- MINS_38650: steroid Delta-isomerase [K01822; EC 5.3.3.1]
- atpB (MINS_36530): ATP synthase subunit a [K02108]
- atpFH (MINS_36500): ATP synthase subunit b-delta [K02109, K02113]
- atpF (MINS_36510): ATP synthase subunit b [K02109]
- MINS_36520: ATP synthase subunit c [K02110]
- atpA (MINS_36490): ATP synthase subunit alpha [K02111; EC 7.1.2.2, 7.2.2.1]
- atpD (MINS_36470): ATP synthase subunit beta [K02112; EC 7.1.2.2, 7.2.2.1]
- atpC (MINS_36460): ATP synthase epsilon chain [K02114]
- atpG (MINS_36480): ATP synthase gamma chain [K02115]
- ctaD (MINS_19300): putative cytochrome c oxidase subunit 1 [K02274; EC 7.1.1.9]
- ctaC (MINS_31510): putative cytochrome c oxidase subunit 2 [K02275; EC 7.1.1.9]
- MINS_31440: cytochrome b [K02276; EC 7.1.1.9]
- MINS_18170: hypothetical protein [K02639]
- MINS_36070: hypothetical protein [K02639]
- pbpB (MINS_31130): penicillin-binding protein PbpB [K03587; EC 3.4.16.4]
- ndh (MINS_28110): NADH dehydrogenase [K03885; EC 1.6.5.9]
- MINS_39450: dehydrogenase [K03885; EC 1.6.5.9]
- MINS_31450: ubiquinol-cytochrome C reductase cytochrome C subunit [K03889; EC 7.1.1.8]
- MINS_31460: ubiquinol-cytochrome c reductase iron-sulfur subunit [K03890; EC 7.1.1.8]
- qcrB (MINS_31470): cytochrome bc1 complex cytochrome b subunit [K03891; EC 7.1.1.8]
- pbpA (MINS_05240): penicillin-binding protein A [K05364]
- MINS_15380: D-alanyl-D-alanine carboxypeptidase [K07258; EC 3.4.16.4]
- MINS_20390: D-alanyl-D-alanine carboxypeptidase [K07258; EC 3.4.16.4]
- MINS_20400: D-alanyl-D-alanine carboxypeptidase [K07258; EC 3.4.16.4]
- dacB_1 (MINS_01290): D-alanyl-D-alanine carboxypeptidase [K07259; EC 3.4.16.4, 3.4.21.-]
- dacB_2 (MINS_19570): D-alanyl-D-alanine carboxypeptidase/D-alanyl-D-alanine-endopeptidase [K07259; EC 3.4.16.4, 3.4.21.-]
- MINS_16450: D-alanyl-D-alanine carboxypeptidase [K07260; EC 3.4.17.14]
- aftA (MINS_04380): arabinofuranosyltransferase AftA [K13686; EC 2.4.2.46]
- MINS_04500: membrane protein [K13687; EC 2.4.2.-]
- MINS_10510: fatty acid desaturase [K22769; EC 1.14.19.-]
- MINS_16240: stearoyl-CoA 9-desaturase [K22769; EC 1.14.19.-]
- MINS_10520: oxidoreductase [K22770]
- MINS_16230: stearoyl-CoA 9-desaturase [K22770]
- MINS_31500: cytochrome c oxidase polypeptide 4 [K27109; EC 7.1.1.9]
- MINS_15920: LytR family transcriptional regulator [K27775]

[Modules complete in this genome]
- Valine/isoleucine biosynthesis, pyruvate => valine / 2-oxobutanoate => isoleucine (M00019)
- Serine biosynthesis, glycerate-3P => serine (M00020)
- Cysteine biosynthesis, serine => cysteine (M00021)
- Shikimate pathway, phosphoenolpyruvate + erythrose-4P => chorismate (M00022)
- GABA (gamma-Aminobutyrate) shunt (M00027)
- Tetrahydrofolate biosynthesis, GTP => THF (M00126)
- Histidine biosynthesis, PRPP => histidine (M00026)
- Ornithine biosynthesis, glutamate => ornithine (M00028)
- Methionine degradation (M00035)
- De novo purine biosynthesis, PRPP + glutamine => IMP (M00048)
- Adenine ribonucleotide biosynthesis, IMP => ADP,ATP (M00049)
- Guanine ribonucleotide biosynthesis, IMP => GDP,GTP (M00050)
- Pyrimidine ribonucleotide biosynthesis, UMP => UDP/UTP,CDP/CTP (M00052)
- Deoxyribonucleotide biosynthesis, ADP/GDP/CDP/UDP => dATP/dGTP/dCTP/dUTP (M00053)
- beta-Oxidation, acyl-CoA synthesis (M00086)
- NADH:quinone oxidoreductase, prokaryotes (M00144)
- Succinate dehydrogenase, prokaryotes (M00149)
- Citrate cycle, first carbon oxidation, oxaloacetate => 2-oxoglutarate (M00010)
- Citrate cycle, second carbon oxidation, 2-oxoglutarate => oxaloacetate (M00011)
- Glyoxylate cycle (M00012)
- Glycolysis, core module involving three-carbon compounds (M00002)
- Gluconeogenesis, oxaloacetate => fructose-6P (M00003)
- Pentose phosphate pathway (Pentose phosphate cycle) (M00004)
- PRPP biosynthesis, ribose-5P => PRPP (M00005)
- Pentose phosphate pathway, oxidative phase, glucose-6P => ribulose-5P (M00006)
- Glycolysis (Embden-Meyerhof pathway), glucose => pyruvate (M00001)
- NAD biosynthesis, aspartate => quinolinate => NAD (M00115)
- Pentose phosphate pathway, non-oxidative phase, fructose-6P => ribose-5P (M00007)
- Citrate cycle (TCA cycle, Krebs cycle) (M00009)
- Proline biosynthesis, glutamate => proline (M00015)
- Lysine biosynthesis, succinyl-DAP pathway, aspartate => lysine (M00016)
- Methionine biosynthesis, aspartate => homoserine => methionine (M00017)
- Threonine biosynthesis, aspartate => homoserine => threonine (M00018)
- Coenzyme A biosynthesis, pantothenate => CoA (M00120)
- Cobalamin biosynthesis, cobyrinate a,c-diamide => cobalamin (M00122)
- Biotin biosynthesis, pimeloyl-ACP/CoA => biotin (M00123)
- Propanoyl-CoA metabolism, propanoyl-CoA => succinyl-CoA (M00741)
- Assimilatory sulfate reduction, sulfate => H2S (M00176)
- Trans-cinnamate degradation, trans-cinnamate => acetyl-CoA (M00545)
- Cytochrome bc1 complex respiratory unit (M00151)
- Cytochrome c oxidase, prokaryotes (M00155)
- UDP-Glc biosynthesis, Glc => UDP-Glc (M00549)
- Glycine cleavage system (M00621)
- Isoleucine biosynthesis, threonine => 2-oxobutanoate => isoleucine (M00570)
- F-type ATPase, prokaryotes and chloroplasts (M00157)
- Phosphate acetyltransferase-acetate kinase pathway, acetyl-CoA => acetate (M00579)
- Leucine biosynthesis, 2-oxoisovalerate => 2-oxoisocaproate (M00432)
- Fatty acid biosynthesis, initiation (M00082)
- Fatty acid biosynthesis, elongation (M00083)
- CAM (Crassulacean acid metabolism), dark (M00168)
- Pyruvate oxidation, pyruvate => acetyl-CoA (M00307)
- beta-Oxidation (M00087)
- Phosphatidylethanolamine (PE) biosynthesis, PA => PS => PE (M00093)
- Arginine biosynthesis, ornithine => arginine (M00844)
- Siroheme biosynthesis, glutamyl-tRNA => siroheme (M00846)
- dTDP-L-Rha biosynthesis, Glc-1P => dTDP-L-Rha (M00793)
- Glycogen biosynthesis, glucose-1P => glycogen/starch (M00854)
- Lipoic acid biosynthesis, plants and bacteria, octanoyl-ACP => dihydrolipoyl-E2/H (M00881)
- Pyrimidine deoxyribonucleotide biosynthesis, UDP => dTTP (M00938)
- Heme biosynthesis, bacteria, glutamyl-tRNA => coproporphyrin III => heme (M00926)
- UDP-GlcNAc biosynthesis, prokaryotes, Fru-6P => UDP-GlcNAc (M00909)
- Pyridoxal phosphate biosynthesis, R5P + glyceraldehyde-3P + glutamine => pyridoxal-P (M00916)
- UDP-MurNAc biosynthesis, Fru-6P => UDP-MurNAc (M00995)
- Galactofuranan biosynthesis, decaprenyl phosphate + UDP-GlcNAc (+ dTDP-Rha/UDP-Galf) => GL-5 (M00888)
- Mycolic acid biosynthesis, meromycolic acid + alpha-carboxyacyl-CoA + trehalose => TMM => TDM/mAGP/GMM (M00887)
- UDP-Galf biosynthesis, UDP-Glc => UDP-Galf (M01004)
- Meromycolic acid biosynthesis, initiation and elongation FAS II (KasA) (M00885)
- Methylcitrate cycle (M00982)
- GDP-Man biosynthesis, Fru-6P => GDP-Man (M01000)
- Meromycolic acid biosynthesis, initiation and elongation FAS II (KasA and KasB) (M00886)

[Related pathways]
- Glycolysis / Gluconeogenesis; Citrate cycle (TCA cycle); Pentose phosphate pathway; Pentose and glucuronate interconversions; Fructose and mannose metabolism; Galactose metabolism; Ascorbate and aldarate metabolism; Fatty acid biosynthesis; Fatty acid elongation; Fatty acid degradation; Steroid biosynthesis; Secondary bile acid biosynthesis; Ubiquinone and other terpenoid-quinone biosynthesis; Oxidative phosphorylation; Arginine biosynthesis; Purine metabolism; Pyrimidine metabolism; Alanine, aspartate and glutamate metabolism; Glycine, serine and threonine metabolism; Monobactam biosynthesis; Cysteine and methionine metabolism; Valine, leucine and isoleucine degradation; Valine, leucine and isoleucine biosynthesis; Lysine biosynthesis; Lysine degradation; Arginine and proline metabolism; Carbapenem biosynthesis; Histidine metabolism; Tyrosine metabolism; Phenylalanine metabolism; Chlorocyclohexane and chlorobenzene degradation; Benzoate degradation; Fluorobenzoate degradation; Tryptophan metabolism; Phenylalanine, tyrosine and tryptophan biosynthesis; Novobiocin biosynthesis; Phenazine biosynthesis; beta-Alanine metabolism; Taurine and hypotaurine metabolism; Selenocompound metabolism; Cyanoamino acid metabolism; D-Amino acid metabolism; Glutathione metabolism; Starch and sucrose metabolism; Other glycan degradation; Other types of O-glycan biosynthesis; Mannose type O-glycan biosynthesis; Amino sugar and nucleotide sugar metabolism; Streptomycin biosynthesis; Polyketide sugar unit biosynthesis; Acarbose and validamycin biosynthesis; O-Antigen nucleotide sugar biosynthesis; O-Antigen repeat unit biosynthesis; Exopolysaccharide biosynthesis; Peptidoglycan biosynthesis; Teichoic acid biosynthesis; Glycerolipid metabolism; Inositol phosphate metabolism; Glycerophospholipid metabolism; alpha-Linolenic acid metabolism; Pyruvate metabolism; Dioxin degradation; Xylene degradation; Toluene degradation; Chloroalkane and chloroalkene degradation; Naphthalene degradation; Aminobenzoate degradation; Glyoxylate and dicarboxylate metabolism; Nitrotoluene degradation; Propanoate metabolism; Styrene degradation; Butanoate metabolism; C5-Branched dibasic acid metabolism; One carbon pool by folate; Methane metabolism; Carbon fixation by Calvin cycle; Other carbon fixation pathways; Thiamine metabolism; Riboflavin metabolism; Vitamin B6 metabolism; Nicotinate and nicotinamide metabolism; Pantothenate and CoA biosynthesis; Biotin metabolism; Lipoic acid metabolism; Folate biosynthesis; Atrazine degradation; Porphyrin metabolism; Terpenoid backbone biosynthesis; Limonene degradation; Carotenoid biosynthesis; Pinene, camphor and geraniol degradation; Nitrogen metabolism; Sulfur metabolism; Caprolactam degradation; Steroid degradation; Biosynthesis of unsaturated fatty acids; Biosynthesis of siderophore group nonribosomal peptides
